Fatty acid synthesis in Helicobacter pylori CPY1962
Subsystem of AGORA2 Helicobacter pylori CPY1962, a genome-scale metabolic model of Helicobacter pylori CPY1962, version 2.01. It holds 99 reactions and 6 genes.
Reactions are grouped by the subsystem they have in other AGORA2 strains.

1. 2-methylpropionyl-ACPmalonyl-[acyl-carrier-protein] C-acyltransferase (decarboxylating) (3OAS2M3), EC 2.3.1.41
   2-methylpropionyl-ACP,isobutyryl-ACP + H+ + Malonyl-[acyl-carrier protein] → 4-methyl-3-oxo-pentanoyl-ACP + acyl carrier protein + CO2  (cytoplasm)
   Genes: AYS26_RS04335 and AYS26_RS02015
   MetaNetX MNXR47568

2. 4-methyl-3-oxo-pentanoyl-ACPNADP+ oxidoreductase (3OAR4M5), EC 1.1.1.100
   4-methyl-3-oxo-pentanoyl-ACP + H+ + NADPH ⇌ 4-methyl-3-hydroxy-pentanoyl-ACP + NADP+  (cytoplasm)
   Genes: AYS26_RS03155 or AYS26_RS04350
   MetaNetX MNXR27684

3. 3-methylbutanoyl-ACPmalonyl-[acyl-carrier-protein] C-acyltransferase (decarboxylating) (3OAS3M4), EC 2.3.1.41
   3-methylbutanoyl-ACP,isovaleryl-ACP + H+ + Malonyl-[acyl-carrier protein] → 5-methyl-3-oxo-hexanoyl-ACP + acyl carrier protein + CO2  (cytoplasm)
   Genes: AYS26_RS02015 and AYS26_RS04335
   MetaNetX MNXR47561

4. 5-methyl-3-oxo-hexanoyl-ACPNADP+ oxidoreductase (3OAR5M6), EC 1.1.1.100
   5-methyl-3-oxo-hexanoyl-ACP + H+ + NADPH ⇌ 5-methyl-3-hydroxy-hexanoyl-ACP + NADP+  (cytoplasm)
   Genes: AYS26_RS03155 or AYS26_RS04350
   MetaNetX MNXR27659

5. 5-methyl-3-hydroxy-hexanoyl-ACP hydro-lyase (3HAD5M6), EC 4.2.1.59
   5-methyl-3-hydroxy-hexanoyl-ACP → 5-methyl-trans-hex-2-enoyl-ACP + H2O  (cytoplasm)
   MetaNetX MNXR27660

6. 5-methyl-trans-hex-2-enoyl-ACPNAD+ oxidoreductase (A-specific) (EAR5M6x), EC 1.3.1.9
   5-methyl-trans-hex-2-enoyl-ACP + H+ + NADH → 5-methyl-hexanoyl-ACP + NAD+  (cytoplasm)
   Genes: AYS26_RS01980
   MetaNetX MNXR27713

7. 5-methyl-hexanoyl-ACPmalonyl-[acyl-carrier-protein] C-acyltransferase (decarboxylating) (3OAS5M6), EC 2.3.1.41
   5-methyl-hexanoyl-ACP + H+ + Malonyl-[acyl-carrier protein] → 7-methyl-3-oxo-octanoyl-ACP + acyl carrier protein + CO2  (cytoplasm)
   Genes: AYS26_RS02015 and AYS26_RS04335
   MetaNetX MNXR47562

8. 7-methyl-3-oxo-octanoyl-ACPNADP+ oxidoreductase (3OAR7M8), EC 1.1.1.100
   7-methyl-3-oxo-octanoyl-ACP + H+ + NADPH ⇌ 7-methyl-3-hydroxy-octanoyl-ACP + NADP+  (cytoplasm)
   Genes: AYS26_RS04350 or AYS26_RS03155
   MetaNetX MNXR27663

9. 7-methyl-3-hydroxy-octanoyl-ACP hydro-lyase (3HAD7M8), EC 4.2.1.59
   7-methyl-3-hydroxy-octanoyl-ACP → 7-methyl-trans-oct-2-enoyl-ACP + H2O  (cytoplasm)
   MetaNetX MNXR27664

10. 7-methyl-trans-oct-2-enoyl-ACPNAD+ oxidoreductase (A-specific) (EAR7M8x), EC 1.3.1.9
   7-methyl-trans-oct-2-enoyl-ACP + H+ + NADH → 7-methyl-octanoyl-ACP + NAD+  (cytoplasm)
   Genes: AYS26_RS01980
   MetaNetX MNXR27714

11. 7-methyl-octanoyl-ACPmalonyl-[acyl-carrier-protein] C-acyltransferase (decarboxylating) (3OAS7M8), EC 2.3.1.41
   7-methyl-octanoyl-ACP + H+ + Malonyl-[acyl-carrier protein] → 9-methyl-3-oxo-decanoyl-ACP + acyl carrier protein + CO2  (cytoplasm)
   Genes: AYS26_RS04335 and AYS26_RS02015
   MetaNetX MNXR47563

12. 9-methyl-3-oxo-decanoyl-ACPNADP+ oxidoreductase (3OAR9M10), EC 1.1.1.100
   9-methyl-3-oxo-decanoyl-ACP + H+ + NADPH ⇌ 9-methyl-3-hydroxy-decanoyl-ACP + NADP+  (cytoplasm)
   Genes: AYS26_RS04350 or AYS26_RS03155
   MetaNetX MNXR27667

13. 9-methyl-3-hydroxy-decanoyl-ACP hydro-lyase (3HAD9M10), EC 4.2.1.59
   9-methyl-3-hydroxy-decanoyl-ACP → 9-methyl-trans-dec-2-enoyl-ACP + H2O  (cytoplasm)
   MetaNetX MNXR27668

14. 9-methyl-trans-dec-2-enoyl-ACPNAD+ oxidoreductase (A-specific) (EAR9M10x), EC 1.3.1.9
   9-methyl-trans-dec-2-enoyl-ACP + H+ + NADH → 9-methyl-decanoyl-ACP + NAD+  (cytoplasm)
   Genes: AYS26_RS01980
   MetaNetX MNXR27715

15. 9-methyl-decanoyl-ACPmalonyl-[acyl-carrier-protein] C-acyltransferase (decarboxylating) (3OAS9M10), EC 2.3.1.41
   9-methyl-decanoyl-ACP + H+ + Malonyl-[acyl-carrier protein] → 11-methyl-3-oxo-dodecanoyl-ACP + acyl carrier protein + CO2  (cytoplasm)
   Genes: AYS26_RS02015 and AYS26_RS04335
   MetaNetX MNXR47564

16. 11-methyl-3-oxo-dodecanoyl-ACPNADP+ oxidoreductase (3OAR11M12), EC 1.1.1.100
   11-methyl-3-oxo-dodecanoyl-ACP + H+ + NADPH ⇌ 11-methyl-3-hydroxy-dodecanoyl-ACP + NADP+  (cytoplasm)
   Genes: AYS26_RS03155 or AYS26_RS04350
   MetaNetX MNXR27671

17. 11-methyl-3-hydroxy-dodecanoyl-ACP hydro-lyase (3HAD11M12), EC 4.2.1.59
   11-methyl-3-hydroxy-dodecanoyl-ACP → 11-methyl-trans-dodec-2-enoyl-ACP + H2O  (cytoplasm)
   MetaNetX MNXR27672

18. 11-methyl-trans-dodec-2-enoyl-ACPNAD+ oxidoreductase (A-specific) (EAR11M12x), EC 1.3.1.9
   11-methyl-trans-dodec-2-enoyl-ACP + H+ + NADH → 11-methyl-dodecanoyl-ACP + NAD+  (cytoplasm)
   Genes: AYS26_RS01980
   MetaNetX MNXR27716

19. 11-methyl-dodecanoyl-ACPmalonyl-[acyl-carrier-protein] C-acyltransferase (decarboxylating) (3OAS11M12), EC 2.3.1.41
   11-methyl-dodecanoyl-ACP + H+ + Malonyl-[acyl-carrier protein] → 13-methyl-3-oxo-tetra-decanoyl-ACP + acyl carrier protein + CO2  (cytoplasm)
   Genes: AYS26_RS04335 and AYS26_RS02015
   MetaNetX MNXR47565

20. 13-methyl-3-oxo-tetra-decanoyl-ACPNADP+ oxidoreductase (3OAR13M14), EC 1.1.1.100
   13-methyl-3-oxo-tetra-decanoyl-ACP + H+ + NADPH ⇌ 13-methyl-3-hydroxy-tetra-decanoyl-ACP + NADP+  (cytoplasm)
   Genes: AYS26_RS03155 or AYS26_RS04350
   MetaNetX MNXR27675

21. 13-methyl-3-hydroxy-tetra-decanoyl-ACP hydro-lyase (3HAD13M14), EC 4.2.1.59
   13-methyl-3-hydroxy-tetra-decanoyl-ACP → 13-methyl-trans-tetra-dec-2-enoyl-ACP + H2O  (cytoplasm)
   MetaNetX MNXR27676

22. 13-methyl-trans-tetra-dec-2-enoyl-ACPNAD+ oxidoreductase (A-specific) (EAR13M14x), EC 1.3.1.9
   13-methyl-trans-tetra-dec-2-enoyl-ACP + H+ + NADH → 13-methyl-tetra-decanoyl-ACP + NAD+  (cytoplasm)
   Genes: AYS26_RS01980
   MetaNetX MNXR27717

23. 13-methyl-tetra-decanoyl-ACPmalonyl-[acyl-carrier-protein] C-acyltransferase (decarboxylating) (3OAS13M14), EC 2.3.1.41
   13-methyl-tetra-decanoyl-ACP + H+ + Malonyl-[acyl-carrier protein] → 15-methyl-3-oxo-hexa-decanoyl-ACP + acyl carrier protein + CO2  (cytoplasm)
   Genes: AYS26_RS02015 and AYS26_RS04335
   MetaNetX MNXR47566

24. 15-methyl-3-oxo-hexa-decanoyl-ACPNADP+ oxidoreductase (3OAR15M16), EC 1.1.1.100
   15-methyl-3-oxo-hexa-decanoyl-ACP + H+ + NADPH ⇌ 15-methyl-3-hydroxy-hexa-decanoyl-ACP + NADP+  (cytoplasm)
   Genes: AYS26_RS03155 or AYS26_RS04350
   MetaNetX MNXR27679

25. 15-methyl-3-hydroxy-hexa-decanoyl-ACP hydro-lyase (3HAD15M16), EC 4.2.1.59
   15-methyl-3-hydroxy-hexa-decanoyl-ACP → 15-methyl-trans-hexa-dec-2-enoyl-ACP + H2O  (cytoplasm)
   MetaNetX MNXR27680

26. 15-methyl-trans-hexa-dec-2-enoyl-ACPNAD+ oxidoreductase (A-specific) (EAR15M16x), EC 1.3.1.9
   15-methyl-trans-hexa-dec-2-enoyl-ACP + H+ + NADH → 15-methyl-hexa-decanoyl-ACP + NAD+  (cytoplasm)
   Genes: AYS26_RS01980
   MetaNetX MNXR27718

27. 4-methyl-3-oxo-hexanoyl-ACPmalonyl-[acyl-carrier-protein] C-acyltransferase (decarboxylating) (3OAS4M3O6), EC 2.3.1.41
   2-methylbutanoyl-ACP,2-methylbutyryl-ACP + H+ + Malonyl-[acyl-carrier protein] → 4-methyl-3-oxo-hexanoyl-ACP + acyl carrier protein + CO2  (cytoplasm)
   Genes: AYS26_RS04335 and AYS26_RS02015
   MetaNetX MNXR47554

28. 4-methyl-3-oxo-hexanoyl-ACPNADP+ oxidoreductase (3OAR4M6), EC 1.1.1.100
   4-methyl-3-oxo-hexanoyl-ACP + H+ + NADPH ⇌ 4-methyl-3-hydroxy-hexanoyl-ACP + NADP+  (cytoplasm)
   Genes: AYS26_RS03155 or AYS26_RS04350
   MetaNetX MNXR27634

29. 4-methyl-3-hydroxy-hexanoyl-ACP hydro-lyase (3HAD4M6), EC 4.2.1.59
   4-methyl-3-hydroxy-hexanoyl-ACP → 4-methyl-trans-hex-2-enoyl-ACP + H2O  (cytoplasm)
   MetaNetX MNXR27635

30. 4-methyl-trans-hex-2-enoyl-ACPNAD+ oxidoreductase (A-specific) (EAR4M6x), EC 1.3.1.9
   4-methyl-trans-hex-2-enoyl-ACP + H+ + NADH → 4-methyl-hexanoyl-ACP + NAD+  (cytoplasm)
   Genes: AYS26_RS01980
   MetaNetX MNXR27707

31. 4-methyl-hexanoyl-ACPmalonyl-[acyl-carrier-protein] C-acyltransferase (decarboxylating) (3OAS4M6), EC 2.3.1.41
   4-methyl-hexanoyl-ACP + H+ + Malonyl-[acyl-carrier protein] → 6-methyl-3-oxo-octanoyl-ACP + acyl carrier protein + CO2  (cytoplasm)
   Genes: AYS26_RS04335 and AYS26_RS02015
   MetaNetX MNXR47555

32. 6-methyl-3-oxo-octanoyl-ACPNADP+ oxidoreductase (3OAR6M8), EC 1.1.1.100
   6-methyl-3-oxo-octanoyl-ACP + H+ + NADPH ⇌ 6-methyl-3-hydroxy-octanoyl-ACP + NADP+  (cytoplasm)
   Genes: AYS26_RS04350 or AYS26_RS03155
   MetaNetX MNXR27638

33. 6-methyl-3-hydroxy-octanoyl-ACP hydro-lyase (3HAD6M8), EC 4.2.1.59
   6-methyl-3-hydroxy-octanoyl-ACP → 6-methyl-trans-oct-2-enoyl-ACP + H2O  (cytoplasm)
   MetaNetX MNXR27639

34. 6-methyl-trans-oct-2-enoyl-ACPNAD+ oxidoreductase (A-specific) (EAR6M8x), EC 1.3.1.9
   6-methyl-trans-oct-2-enoyl-ACP + H+ + NADH → 6-methyl-octanoyl-ACP + NAD+  (cytoplasm)
   Genes: AYS26_RS01980
   MetaNetX MNXR27708

35. 6-methyl-octanoyl-ACPmalonyl-[acyl-carrier-protein] C-acyltransferase (decarboxylating) (3OAS6M8), EC 2.3.1.41
   6-methyl-octanoyl-ACP + H+ + Malonyl-[acyl-carrier protein] → 8-methyl-3-oxo-decanoyl-ACP + acyl carrier protein + CO2  (cytoplasm)
   Genes: AYS26_RS04335 and AYS26_RS02015
   MetaNetX MNXR47556

36. 8-methyl-3-oxo-decanoyl-ACPNADP+ oxidoreductase (3OAR8M10), EC 1.1.1.100
   8-methyl-3-oxo-decanoyl-ACP + H+ + NADPH ⇌ 8-methyl-3-hydroxy-decanoyl-ACP + NADP+  (cytoplasm)
   Genes: AYS26_RS03155 or AYS26_RS04350
   MetaNetX MNXR27642

37. 8-methyl-3-hydroxy-decanoyl-ACP hydro-lyase (3HAD8M10), EC 4.2.1.59
   8-methyl-3-hydroxy-decanoyl-ACP → 8-methyl-trans-dec-2-enoyl-ACP + H2O  (cytoplasm)
   MetaNetX MNXR27643

38. 8-methyl-trans-dec-2-enoyl-ACPNAD+ oxidoreductase (A-specific) (EAR8M10x), EC 1.3.1.9
   8-methyl-trans-dec-2-enoyl-ACP + H+ + NADH → 8-methyl-decanoyl-ACP + NAD+  (cytoplasm)
   Genes: AYS26_RS01980
   MetaNetX MNXR27709

39. 8-methyl-decanoyl-ACPmalonyl-[acyl-carrier-protein] C-acyltransferase (decarboxylating) (3OAS8M10), EC 2.3.1.41
   8-methyl-decanoyl-ACP + H+ + Malonyl-[acyl-carrier protein] → 10-methyl-3-oxo-dodecanoyl-ACP + acyl carrier protein + CO2  (cytoplasm)
   Genes: AYS26_RS04335 and AYS26_RS02015
   MetaNetX MNXR47557

40. 10-methyl-3-oxo-dodecanoyl-ACPNADP+ oxidoreductase (3OAR10M12), EC 1.1.1.100
   10-methyl-3-oxo-dodecanoyl-ACP + H+ + NADPH ⇌ 10-methyl-3-hydroxy-dodecanoyl-ACP + NADP+  (cytoplasm)
   Genes: AYS26_RS04350 or AYS26_RS03155
   MetaNetX MNXR27646

41. 10-methyl-3-hydroxy-dodecanoyl-ACP hydro-lyase (3HAD10M12), EC 4.2.1.59
   10-methyl-3-hydroxy-dodecanoyl-ACP → 10-methyl-trans-dodec-2-enoyl-ACP + H2O  (cytoplasm)
   MetaNetX MNXR27647

42. 10-methyl-trans-dodec-2-enoyl-ACPNAD+ oxidoreductase (A-specific) (EAR10M12x), EC 1.3.1.9
   10-methyl-trans-dodec-2-enoyl-ACP + H+ + NADH → 10-methyl-dodecanoyl-ACP + NAD+  (cytoplasm)
   Genes: AYS26_RS01980
   MetaNetX MNXR27710

43. 10-methyl-dodecanoyl-ACPmalonyl-[acyl-carrier-protein] C-acyltransferase (decarboxylating) (3OAS10M12), EC 2.3.1.41
   10-methyl-dodecanoyl-ACP + H+ + Malonyl-[acyl-carrier protein] → 12-methyl-3-oxo-tetra-decanoyl-ACP + acyl carrier protein + CO2  (cytoplasm)
   Genes: AYS26_RS04335 and AYS26_RS02015
   MetaNetX MNXR47558

44. 12-methyl-3-oxo-tetra-decanoyl-ACPNADP+ oxidoreductase (3OAR12M14), EC 1.1.1.100
   12-methyl-3-oxo-tetra-decanoyl-ACP + H+ + NADPH ⇌ 12-methyl-3-hydroxy-tetra-decanoyl-ACP + NADP+  (cytoplasm)
   Genes: AYS26_RS04350 or AYS26_RS03155
   MetaNetX MNXR27650

45. 12-methyl-3-hydroxy-tetra-decanoyl-ACP hydro-lyase (3HAD12M14), EC 4.2.1.59
   12-methyl-3-hydroxy-tetra-decanoyl-ACP → 12-methyl-trans-tetra-dec-2-enoyl-ACP + H2O  (cytoplasm)
   MetaNetX MNXR27651

46. 12-methyl-trans-tetra-dec-2-enoyl-ACPNAD+ oxidoreductase (A-specific) (EAR12M14x), EC 1.3.1.9
   12-methyl-trans-tetra-dec-2-enoyl-ACP + H+ + NADH → 12-methyl-tetra-decanoyl-ACP + NAD+  (cytoplasm)
   Genes: AYS26_RS01980
   MetaNetX MNXR27711

47. 12-methyl-tetra-decanoyl-ACPmalonyl-[acyl-carrier-protein] C-acyltransferase (decarboxylating) (3OAS12M14), EC 2.3.1.41
   12-methyl-tetra-decanoyl-ACP + H+ + Malonyl-[acyl-carrier protein] → 14-methyl-3-oxo-hexa-decanoyl-ACP + acyl carrier protein + CO2  (cytoplasm)
   Genes: AYS26_RS02015 and AYS26_RS04335
   MetaNetX MNXR47559

48. 14-methyl-3-oxo-hexa-decanoyl-ACPNADP+ oxidoreductase (3OAR14M16), EC 1.1.1.100
   14-methyl-3-oxo-hexa-decanoyl-ACP + H+ + NADPH ⇌ 14-methyl-3-hydroxy-hexa-decanoyl-ACP + NADP+  (cytoplasm)
   Genes: AYS26_RS04350 or AYS26_RS03155
   MetaNetX MNXR27654

49. 14-methyl-3-hydroxy-hexa-decanoyl-ACP hydro-lyase (3HAD14M16), EC 4.2.1.59
   14-methyl-3-hydroxy-hexa-decanoyl-ACP → 14-methyl-trans-hexa-dec-2-enoyl-ACP + H2O  (cytoplasm)
   MetaNetX MNXR27655

50. 14-methyl-trans-hexa-dec-2-enoyl-ACPNAD+ oxidoreductase (A-specific) (EAR14M16x), EC 1.3.1.9
   14-methyl-trans-hexa-dec-2-enoyl-ACP + H+ + NADH → 14-methyl-hexa-decanoyl-ACP + NAD+  (cytoplasm)
   Genes: AYS26_RS01980
   MetaNetX MNXR27712

51. 10-methyl-trans-undec-2-enoyl-ACPNAD+ oxidoreductase (A-specific) (EAR10M11x), EC 1.3.1.9
   10-methyl-trans-undec-2-enoyl-ACP + H+ + NADH → 10-methyl-undecanoyl-ACP + NAD+  (cytoplasm)
   Genes: AYS26_RS01980
   MetaNetX MNXR27722

52. 10-methyl-undecanoyl-ACPmalonyl-[acyl-carrier-protein] C-acyltransferase (decarboxylating) (3OAS10M11), EC 2.3.1.41
   10-methyl-undecanoyl-ACP + H+ + Malonyl-[acyl-carrier protein] → 12-methyl-3-oxo-tridecanoyl-ACP + acyl carrier protein + CO2  (cytoplasm)
   Genes: AYS26_RS02015 and AYS26_RS04335
   MetaNetX MNXR47572

53. 12-methyl-3-oxo-tridecanoyl-ACPNADP+ oxidoreductase (3OAR12M13), EC 1.1.1.100
   12-methyl-3-oxo-tridecanoyl-ACP + H+ + NADPH ⇌ 12-methyl-3-hydroxy-tridecanoyl-ACP + NADP+  (cytoplasm)
   Genes: AYS26_RS04350 or AYS26_RS03155
   MetaNetX MNXR27700

54. 12-methyl-trans-tridec-2-enoyl-ACPNAD+ oxidoreductase (A-specific) (EAR12M13x), EC 1.3.1.9
   12-methyl-trans-tridec-2-enoyl-ACP + H+ + NADH → 12-methyl-tridecanoyl-ACP + NAD+  (cytoplasm)
   Genes: AYS26_RS01980
   MetaNetX MNXR27723

55. 12-methyl-tridecanoyl-ACPmalonyl-[acyl-carrier-protein] C-acyltransferase (decarboxylating) (3OAS12M13), EC 2.3.1.41
   12-methyl-tridecanoyl-ACP + H+ + Malonyl-[acyl-carrier protein] → 14-methyl-3-oxo-pentadecanoyl-ACP + acyl carrier protein + CO2  (cytoplasm)
   Genes: AYS26_RS04335 and AYS26_RS02015
   MetaNetX MNXR47573

56. 14-methyl-3-oxo-pentadecanoyl-ACPNADP+ oxidoreductase (3OAR14M15), EC 1.1.1.100
   14-methyl-3-oxo-pentadecanoyl-ACP + H+ + NADPH ⇌ 14-methyl-3-hydroxy-pentadecanoyl-ACP + NADP+  (cytoplasm)
   Genes: AYS26_RS04350 or AYS26_RS03155
   MetaNetX MNXR27704

57. 14-methyl-trans-pentadec-2-enoyl-ACPNAD+ oxidoreductase (A-specific) (EAR14M15x), EC 1.3.1.9
   14-methyl-trans-pentadec-2-enoyl-ACP + H+ + NADH → 14-methyl-pentadecanoyl-ACP + NAD+  (cytoplasm)
   Genes: AYS26_RS01980
   MetaNetX MNXR27724

58. 4-methyl-trans-pent-2-enoyl-ACPNAD+ oxidoreductase (A-specific) (EAR4M5x), EC 1.3.1.9
   4-methyl-trans-pent-2-enoyl-ACP + H+ + NADH → 4-methyl-pentanoyl-ACP + NAD+  (cytoplasm)
   Genes: AYS26_RS01980
   MetaNetX MNXR27719

59. 4-methyl-pentanoyl-ACPmalonyl-[acyl-carrier-protein] C-acyltransferase (decarboxylating) (3OAS4M5), EC 2.3.1.41
   4-methyl-pentanoyl-ACP + H+ + Malonyl-[acyl-carrier protein] → 6-methyl-3-oxo-heptanoyl-ACP + acyl carrier protein + CO2  (cytoplasm)
   Genes: AYS26_RS04335 and AYS26_RS02015
   MetaNetX MNXR47569

60. 6-methyl-3-oxo-heptanoyl-ACPNADP+ oxidoreductase (3OAR6M7), EC 1.1.1.100
   6-methyl-3-oxo-heptanoyl-ACP + H+ + NADPH ⇌ 6-methyl-3-hydroxy-heptanoyl-ACP + NADP+  (cytoplasm)
   Genes: AYS26_RS03155 or AYS26_RS04350
   MetaNetX MNXR27688

61. 6-methyl-trans-hept-2-enoyl-ACPNAD+ oxidoreductase (A-specific) (EAR6M7x), EC 1.3.1.9
   6-methyl-trans-hept-2-enoyl-ACP + H+ + NADH → 6-methyl-heptanoyl-ACP + NAD+  (cytoplasm)
   Genes: AYS26_RS01980
   MetaNetX MNXR27720

62. 6-methyl-heptanoyl-ACPmalonyl-[acyl-carrier-protein] C-acyltransferase (decarboxylating) (3OAS6M7), EC 2.3.1.41
   6-methyl-heptanoyl-ACP + H+ + Malonyl-[acyl-carrier protein] → 8-methyl-3-oxo-nonanoyl-ACP + acyl carrier protein + CO2  (cytoplasm)
   Genes: AYS26_RS04335 and AYS26_RS02015
   MetaNetX MNXR47570

63. 8-methyl-3-oxo-nonanoyl-ACPNADP+ oxidoreductase (3OAR8M9), EC 1.1.1.100
   8-methyl-3-oxo-nonanoyl-ACP + H+ + NADPH ⇌ 8-methyl-3-hydroxy-nonanoyl-ACP + NADP+  (cytoplasm)
   Genes: AYS26_RS04350 or AYS26_RS03155
   MetaNetX MNXR27692

64. 8-methyl-trans-non-2-enoyl-ACPNAD+ oxidoreductase (A-specific) (EAR8M9x), EC 1.3.1.9
   8-methyl-trans-non-2-enoyl-ACP + H+ + NADH → 8-methyl-nonanoyl-ACP + NAD+  (cytoplasm)
   Genes: AYS26_RS01980
   MetaNetX MNXR27721

65. 8-methyl-nonanoyl-ACPmalonyl-[acyl-carrier-protein] C-acyltransferase (decarboxylating) (3OAS8M9), EC 2.3.1.41
   8-methyl-nonanoyl-ACP + H+ + Malonyl-[acyl-carrier protein] → 10-methyl-3-oxo-undecanoyl-ACP + acyl carrier protein + CO2  (cytoplasm)
   Genes: AYS26_RS04335 and AYS26_RS02015
   MetaNetX MNXR47571

66. 10-methyl-3-oxo-undecanoyl-ACPNADP+ oxidoreductase (3OAR10M11), EC 1.1.1.100
   10-methyl-3-oxo-undecanoyl-ACP + H+ + NADPH ⇌ 10-methyl-3-hydroxy-undecanoyl-ACP + NADP+  (cytoplasm)
   Genes: AYS26_RS03155 or AYS26_RS04350
   MetaNetX MNXR27696

67. beta-ketoacyl-ACP synthase (KAS14), EC 2.3.1.41
   Acetyl-ACP + H+ + Malonyl-[acyl-carrier protein] → acyl carrier protein + Acetoacetyl-ACP + CO2  (cytoplasm)
   Genes: AYS26_RS02015 and AYS26_RS04335
   MetaNetX MNXR83172

68. 3-oxoacyl-[acyl-carrier-protein] reductase (n-C4:0) (3OAR40), EC 1.1.1.100
   Acetoacetyl-ACP + H+ + NADPH ⇌ (3R)-3-Hydroxyacyl-[acyl-carrier protein] + NADP+  (cytoplasm)
   Genes: AYS26_RS04350 or AYS26_RS03155 or WP_001212867.1
   MetaNetX MNXR74285

69. 3-hydroxyacyl-[acyl-carrier-protein] dehydratase (n-C4:0) (3HAD40), EC 4.2.1.59
   (3R)-3-Hydroxyacyl-[acyl-carrier protein] → But-2-enoyl-[acyl-carrier protein] + H2O  (cytoplasm)
   MetaNetX MNXR71008

70. enoyl-[acyl-carrier-protein] reductase (NADH) (n-C4:0) (EAR40x), EC 1.3.1.9
   But-2-enoyl-[acyl-carrier protein] + H+ + NADH → Butyryl-ACP (n-C4:0ACP) + NAD+  (cytoplasm)
   Genes: AYS26_RS01980

71. 3-oxoacyl-[acyl-carrier-protein] synthase (n-C6:0) (3OAS60), EC 2.3.1.41
   Butyryl-ACP (n-C4:0ACP) + H+ + Malonyl-[acyl-carrier protein] → 3-Oxohexanoyl-[acyl-carrier protein] + acyl carrier protein + CO2  (cytoplasm)
   Genes: AYS26_RS04335 and AYS26_RS02015
   MetaNetX MNXR81385

72. 3-oxoacyl-[acyl-carrier-protein] reductase (n-C6:0) (3OAR60), EC 1.1.1.100
   3-Oxohexanoyl-[acyl-carrier protein] + H+ + NADPH ⇌ (R)-3-Hydroxyhexanoyl-[acyl-carrier protein] + NADP+  (cytoplasm)
   Genes: AYS26_RS03155 or AYS26_RS04350 or WP_001212867.1
   MetaNetX MNXR68190

73. 3-hydroxyacyl-[acyl-carrier-protein] dehydratase (n-C6:0) (3HAD60), EC 4.2.1.59
   (R)-3-Hydroxyhexanoyl-[acyl-carrier protein] → H2O + trans-Hex-2-enoyl-[acyl-carrier protein]  (cytoplasm)
   MetaNetX MNXR68177

74. enoyl-[acyl-carrier-protein] reductase (NADH) (n-C6:0) (EAR60x), EC 1.3.1.9
   H+ + NADH + trans-Hex-2-enoyl-[acyl-carrier protein] → Hexanoyl-ACP (n-C6:0ACP) + NAD+  (cytoplasm)
   Genes: AYS26_RS01980
   MetaNetX MNXR68780

75. 3-oxoacyl-[acyl-carrier-protein] synthase (n-C8:0) (3OAS80), EC 2.3.1.41
   H+ + Hexanoyl-ACP (n-C6:0ACP) + Malonyl-[acyl-carrier protein] → 3-Oxooctanoyl-[acyl-carrier protein] + acyl carrier protein + CO2  (cytoplasm)
   Genes: AYS26_RS04335 and AYS26_RS02015
   MetaNetX MNXR81386

76. 3-oxoacyl-[acyl-carrier-protein] reductase (n-C8:0) (3OAR80), EC 1.1.1.100
   3-Oxooctanoyl-[acyl-carrier protein] + H+ + NADPH ⇌ (R)-3-Hydroxyoctanoyl-[acyl-carrier protein] + NADP+  (cytoplasm)
   Genes: AYS26_RS03155 or AYS26_RS04350 or WP_001212867.1
   MetaNetX MNXR68191

77. 3-hydroxyacyl-[acyl-carrier-protein] dehydratase (n-C8:0) (3HAD80), EC 4.2.1.59
   (R)-3-Hydroxyoctanoyl-[acyl-carrier protein] → H2O + trans-Oct-2-enoyl-[acyl-carrier protein]  (cytoplasm)
   MetaNetX MNXR68178

78. enoyl-[acyl-carrier-protein] reductase (NADH) (n-C8:0) (EAR80x), EC 1.3.1.9
   H+ + NADH + trans-Oct-2-enoyl-[acyl-carrier protein] → NAD+ + Octanoyl-ACP (n-C8:0ACP)  (cytoplasm)
   Genes: AYS26_RS01980
   MetaNetX MNXR68782

79. 3-oxoacyl-[acyl-carrier-protein] synthase (n-C10:0) (3OAS100), EC 2.3.1.41
   H+ + Malonyl-[acyl-carrier protein] + Octanoyl-ACP (n-C8:0ACP) → 3-Oxodecanoyl-[acyl-carrier protein] + acyl carrier protein + CO2  (cytoplasm)
   Genes: AYS26_RS02015 and AYS26_RS04335
   MetaNetX MNXR81380

80. 3-oxoacyl-[acyl-carrier-protein] reductase (n-C10:0) (3OAR100), EC 1.1.1.100
   3-Oxodecanoyl-[acyl-carrier protein] + H+ + NADPH ⇌ (R)-3-Hydroxydecanoyl-[acyl-carrier protein] + NADP+  (cytoplasm)
   Genes: AYS26_RS03155 or AYS26_RS04350 or WP_001212867.1
   MetaNetX MNXR68183

81. 3-hydroxyacyl-[acyl-carrier-protein] dehydratase (n-C10:0) (3HAD100), EC 4.2.1.59
   (R)-3-Hydroxydecanoyl-[acyl-carrier protein] → H2O + trans-Dec-2-enoyl-[acyl-carrier protein]  (cytoplasm)
   MetaNetX MNXR68167

82. enoyl-[acyl-carrier-protein] reductase (NADH) (n-C10:0) (EAR100x), EC 1.3.1.9
   H+ + NADH + trans-Dec-2-enoyl-[acyl-carrier protein] → Decanoyl-ACP (n-C10:0ACP) + NAD+  (cytoplasm)
   Genes: AYS26_RS01980
   MetaNetX MNXR68768

83. 3-oxoacyl-[acyl-carrier-protein] synthase (n-C12:0) (3OAS120), EC 2.3.1.41
   Decanoyl-ACP (n-C10:0ACP) + H+ + Malonyl-[acyl-carrier protein] → 3-Oxododecanoyl-[acyl-carrier protein] + acyl carrier protein + CO2  (cytoplasm)
   Genes: AYS26_RS02015 and AYS26_RS04335
   MetaNetX MNXR81381

84. 3-oxoacyl-[acyl-carrier-protein] reductase (n-C12:0) (3OAR120), EC 1.1.1.100
   3-Oxododecanoyl-[acyl-carrier protein] + H+ + NADPH ⇌ (R)-3-Hydroxydodecanoyl-[acyl-carrier protein] + NADP+  (cytoplasm)
   Genes: AYS26_RS03155 or AYS26_RS04350 or WP_001212867.1
   MetaNetX MNXR68184

85. 3-hydroxyacyl-[acyl-carrier-protein] dehydratase (n-C12:0) (3HAD120), EC 4.2.1.59
   (R)-3-Hydroxydodecanoyl-[acyl-carrier protein] → H2O + trans-Dodec-2-enoyl-[acyl-carrier protein]  (cytoplasm)
   MetaNetX MNXR68168

86. enoyl-[acyl-carrier-protein] reductase (NADH) (n-C12:0) (EAR120x), EC 1.3.1.9
   H+ + NADH + trans-Dodec-2-enoyl-[acyl-carrier protein] → Dodecanoyl-ACP (n-C12:0ACP) + NAD+  (cytoplasm)
   Genes: AYS26_RS01980
   MetaNetX MNXR68770

87. 3-oxoacyl-[acyl-carrier-protein] synthase (n-C14:0) (3OAS140), EC 2.3.1.41
   Dodecanoyl-ACP (n-C12:0ACP) + H+ + Malonyl-[acyl-carrier protein] → 3-Oxotetradecanoyl-[acyl-carrier protein] + acyl carrier protein + CO2  (cytoplasm)
   Genes: AYS26_RS02015 and AYS26_RS04335
   MetaNetX MNXR81382

88. 3-oxoacyl-[acyl-carrier-protein] reductase (n-C14:0) (3OAR140), EC 1.1.1.100
   3-Oxotetradecanoyl-[acyl-carrier protein] + H+ + NADPH ⇌ (R)-3-Hydroxytetradecanoyl-[acyl-carrier protein] + NADP+  (cytoplasm)
   Genes: AYS26_RS03155 or AYS26_RS04350 or WP_001212867.1
   MetaNetX MNXR68185

89. 3-hydroxyacyl-[acyl-carrier-protein] dehydratase (n-C14:0) (3HAD140), EC 4.2.1.59
   (R)-3-Hydroxytetradecanoyl-[acyl-carrier protein] → H2O + trans-Tetradec-2-enoyl-[acyl-carrier protein]  (cytoplasm)
   MetaNetX MNXR68170

90. enoyl-[acyl-carrier-protein] reductase (NADH) (n-C14:0) (EAR140x), EC 1.3.1.9
   H+ + NADH + trans-Tetradec-2-enoyl-[acyl-carrier protein] → Myristoyl-ACP (n-C14:0ACP) + NAD+  (cytoplasm)
   Genes: AYS26_RS01980
   MetaNetX MNXR68773

91. 3-oxoacyl-[acyl-carrier-protein] synthase (n-C16:0) (3OAS160), EC 2.3.1.41
   H+ + Malonyl-[acyl-carrier protein] + Myristoyl-ACP (n-C14:0ACP) → 3-Oxohexadecanoyl-[acyl-carrier protein] + acyl carrier protein + CO2  (cytoplasm)
   Genes: AYS26_RS02015 and AYS26_RS04335
   MetaNetX MNXR81383

92. 3-oxoacyl-[acyl-carrier-protein] reductase (n-C16:0) (3OAR160), EC 1.1.1.100
   3-Oxohexadecanoyl-[acyl-carrier protein] + H+ + NADPH ⇌ R-3-hydroxypalmitoyl-[acyl-carrier protein] + NADP+  (cytoplasm)
   Genes: AYS26_RS04350 or AYS26_RS03155 or WP_001212867.1
   MetaNetX MNXR68186

93. 3-hydroxyacyl-[acyl-carrier-protein] dehydratase (n-C16:0) (3HAD160), EC 4.2.1.59
   R-3-hydroxypalmitoyl-[acyl-carrier protein] → H2O + trans-Hexadec-2-enoyl-[acyl-carrier protein]  (cytoplasm)
   MetaNetX MNXR68172

94. enoyl-[acyl-carrier-protein] reductase (NADH) (n-C16:0) (EAR160x), EC 1.3.1.9
   H+ + NADH + trans-Hexadec-2-enoyl-[acyl-carrier protein] → NAD+ + Palmitoyl-ACP (n-C16:0ACP)  (cytoplasm)
   Genes: AYS26_RS01980
   MetaNetX MNXR74372

95. 3-oxoacyl-[acyl-carrier-protein] synthase (n-C18:0) (3OAS180), EC 2.3.1.41
   H+ + Malonyl-[acyl-carrier protein] + Palmitoyl-ACP (n-C16:0ACP) → 3-Oxooctadecanoyl-[acyl-carrier protein] + acyl carrier protein + CO2  (cytoplasm)
   Genes: AYS26_RS02015 and AYS26_RS04335
   MetaNetX MNXR79893

96. 3-oxoacyl-[acyl-carrier-protein] reductase (n-C18:0) (3OAR180), EC 1.1.1.100
   3-Oxooctadecanoyl-[acyl-carrier protein] + H+ + NADPH ⇌ (R)-3-Hydroxyoctadecanoyl-[acyl-carrier protein] + NADP+  (cytoplasm)
   Genes: AYS26_RS03155 or AYS26_RS04350
   MetaNetX MNXR27735

97. 3-hydroxyacyl-[acyl-carrier-protein] dehydratase (n-C18:0) (3HAD180), EC 4.2.1.59
   (R)-3-Hydroxyoctadecanoyl-[acyl-carrier protein] → H2O + trans-octadec-2-enoyl-[acyl-carrier protein]  (cytoplasm)
   MetaNetX MNXR27736

98. enoyl-[acyl-carrier-protein] reductase (NADH) (n-C18:0) (EAR180x), EC 1.3.1.9
   H+ + NADH + trans-octadec-2-enoyl-[acyl-carrier protein] → NAD+ + Octadecanoyl-ACP (n-C18:0ACP)  (cytoplasm)
   Genes: AYS26_RS01980
   MetaNetX MNXR27738

99. Fatty Acid Synthase Polyunsaturated Fatty Acid Biosynthesis (r1314), EC 2.3.1.85
   3-Oxostearoyl-ACP + H+ + NADPH → 3-Hydroxystearoyl-ACP + NADP+  (cytoplasm)
   Genes: WP_001212867.1
   MetaNetX MNXR68187